One subsystem of blankName (saracardoso/Metabolic_Models), a genome-scale metabolic model of Homo sapiens: 15 reactions and 13 genes.

1. MAR04592, EC 1.1.1.21
   D-xylose + H+ + NADPH <-> NADP+ + xylitol  (cytosol)
   Genes: AKR1B1 or AKR1B10

2. MAR04591, EC 1.1.1.15
   NAD+ + xylitol -> H+ + L-xylulose + NADH  (cytosol)
   Genes: PECR or MECR
   Evidence: PMID 13373783 Closed in the default model.

3. MAR04590, EC 1.1.1.10
   H+ + L-xylulose + NADPH -> NADP+ + xylitol  (cytosol)
   Genes: DCXR
   Evidence: PMID 28341, 4397414, 6821187

4. MAR04593, EC 1.1.1.9
   NAD+ + xylitol -> D-xylulose + H+ + NADH  (cytosol)
   Genes: SORD

5. MAR08342
   H+ + L-xylulose + NADH <-> L-arabitol + NAD+  (cytosol)

6. MAR08353
   3-dehydro-L-gulonate + H+ <-> CO2 + L-xylulose  (cytosol)

7. MAR04595, EC 2.7.1.17
   ADP + D-xylulose-5-phosphate + H+ -> ATP + D-xylulose  (cytosol)
   Genes: XYLB Closed in the default model.

8. MAR08341, EC 1.1.1.21, 1.1.1.2
   H+ + L-arabinose + NADPH -> L-arabitol + NADP+  (cytosol)
   Genes: AKR7A2 or AKR1B1 or AKR1A1

9. MAR08344
   glucuronate + H+ + NADPH <-> L-gulonate + NADP+  (endoplasmic reticulum)
   Genes: AKR1A1

10. MAR08352
   3-dehydro-L-gulonate + H+ + NADH <-> L-gulonate + NAD+  (cytosol)
   Genes: CRYL1

11. MAR06537, EC 1.1.1.2
   glucuronate + H+ + NADPH <-> L-gulonate + NADP+  (cytosol)
   Genes: AKR1A1
   Evidence: PMID 1748675

12. MAR08726
   ATP + D-ribulose -> ADP + H+ + ribulose-5-phosphate  (cytosol)
   Genes: RBKS Closed in the default model.

13. MAR08727, EC 2.4.1.117
   H2O + UDP-glucuronate -> D-glucuronate 1-phosphate + 2 H+ + UMP  (cytosol)
   Genes: ALG5 Closed in the default model.

14. MAR08728
   D-glucuronate 1-phosphate + H2O -> glucuronate + Pi  (cytosol) Closed in the default model.

15. MAR08729, EC 4.1.1.35
   H2O + UDP-glucuronate -> glucuronate + H+ + UDP  (cytosol)
   Genes: UXS1

Genes: DCXR, PECR, MECR, AKR1B1, AKR1B10, SORD, XYLB, AKR7A2, AKR1A1, CRYL1, RBKS, ALG5, UXS1

Subsystem: Pentose and glucuronate interconversions